189426.0 (lanl/friendlyNets): Vitamin B6 metabolism
Organism: Paenibacillus odorifer
7 reactions and 6 genes.
The model file names no subsystems; reactions are grouped by the subsystem or pathway that their identifiers have in BiGG, VMH, KEGG or MetaCyc, so a group may be only a fragment of its pathway.

reaction | equation | compartment | EC | gene rule | PMID
rxn00124_c0: ATP:pyridoxal 5'-phosphotransferase | Pyridoxal + ATP => ADP + Pyridoxal phosphate + H+ | cytosol | 2.7.1.35 | AIQ73735.1 | -
rxn03446_c0: O-Phospho-4-hydroxy-L-threonine phospho-lyase (adding water) | 4-(Phosphonooxy)-threonine + H2O => 4-Hydroxy-L-threonine + Phosphate | cytosol | 4.2.3.1 | AIQ72535.1 | -
rxn01807_c0: ATP:pyridoxal 5'-phosphotransferase | PM + ATP => ADP + H+ + Pyridoxamine phosphate | cytosol | 2.7.1.35 | AIQ73735.1 | -
rxn00208_c0: Pyridoxamine-5'-phosphate:oxygen oxidoreductase (deaminating) | Pyridoxamine phosphate + H2O + O2 => Pyridoxal phosphate + NH3 + H2O2 | cytosol | 1.4.3.5 | AIQ76528.1 | -
rxn05144_c0: Pyridoxal 5-phosphate synthase | L-Glutamine + Glyceraldehyde3-phosphate + D-Ribulose5-phosphate => 3 H2O + Phosphate + Pyridoxal phosphate + L-Glutamate + H+ | cytosol | - | AIQ71878.1 or AIQ71879.1 | -
rxn03445_c0: O-Phospho-4-hydroxy-L-threonine:2-oxoglutarate aminotransferase | 2-Oxoglutarate + 4-(Phosphonooxy)-threonine <=> 2-Oxo-3-hydroxy-4-phosphobutanoate + L-Glutamate | cytosol | 2.6.1.52 | AIQ73301.1 | -
rxn00209_c0: Pyridoxine 5-phosphate:oxygen oxidoreductase (deaminating) | Pyridoxine phosphate + O2 => Pyridoxal phosphate + H2O2 | cytosol | 1.4.3.5 | AIQ76528.1 | -

Genes: AIQ76528.1, AIQ73735.1, AIQ72535.1, AIQ71878.1, AIQ71879.1, AIQ73301.1